AGORA2 Escherichia coli O157 H7 str Sakai: Tetrahydrobiopterin metabolism
Organism: Escherichia coli O157 H7 str Sakai
3 reactions and 2 genes.

1. 6, 7-Dihydropteridine Reductase (DHPR), EC 1.5.1.34
   6,7-dihydrobiopterin + H+ + NADH => NAD+ + 5,6,7,8-tetrahydrobiopterin  (cytosol)
   Genes: 386585.9.peg.724

2. GTP Cyclohydrolase I (GTPCI), EC 3.5.4.16
   GTP + H2O => 7,8-dihydroneopterin 3-triphosphate(4-) + Formate + H+  (cytosol)
   Genes: 386585.9.3173_1.peg

3. NADPH:6, 7-Dihydropteridine Oxidoreductase Ec:1.5.1.34 (r0398)
   6,7-dihydrobiopterin + H+ + NADPH => NADP+ + 5,6,7,8-tetrahydrobiopterin  (cytosol)
   Genes: 386585.9.peg.724

Genes: 386585.9.peg.724, 386585.9.3173_1.peg